# Cardiolipin Biosynthesis CL(i-13:0/19:0/24:0/i-24:0) (PW333798)

Organism: Mus musculus
Category: Metabolic
Propagated by homology from PW247349

## Description
Cardiolipin (CL) is an important component of the inner mitochondrial membrane where it constitutes about 20% of the total lipid composition. It is essential for the optimal function of numerous enzymes that are involved in mitochondrial energy metabolism (Wikipedia). Cardiolipin biosynthesis occurs mainly in the mitochondria, but there also exists an alternative synthesis route for CDP-diacylglycerol that takes place in the endoplasmic reticulum. This second route may supplement this pathway. All membrane-localized enzymes are coloured dark green in the image. First, dihydroxyacetone phosphate (or glycerone phosphate) from glycolysis is used by the cytosolic enzyme glycerol-3-phosphate dehydrogenase [NAD(+)] to synthesize sn-glycerol 3-phosphate. Second, the mitochondrial outer membrane enzyme glycerol-3-phosphate acyltransferase esterifies an acyl-group to the sn-1 position of sn-glycerol 3-phosphate to form 1-acyl-sn-glycerol 3-phosphate (lysophosphatidic acid or LPA). Third, the enzyme 1-acyl-sn-glycerol-3-phosphate acyltransferase converts LPA into phosphatidic acid (PA or 1,2-diacyl-sn-glycerol 3-phosphate) by esterifying an acyl-group to the sn-2 position of the glycerol backbone. PA is then transferred to the inner mitochondrial membrane to continue cardiolipin synthesis. Fourth, magnesium-dependent phosphatidate cytidylyltransferase catalyzes the conversion of PA into CDP-diacylglycerol. Fifth, CDP-diacylglycerol--glycerol-3-phosphate 3-phosphatidyltransferase synthesizes phosphatidylglycerophosphate (PGP). Sixth, phosphatidylglycerophosphatase and protein-tyrosine phosphatase dephosphorylates PGP to form phosphatidylglycerol (PG). Last, cardiolipin synthase catalyzes the synthesis of cardiolipin by transferring a phosphatidyl group from a second CDP-diacylglycerol to PG. It requires a divalent metal cation cofactor.

## Reactions among these elements
1. Dihydroxyacetone phosphate + NADH => Glycerol 3-phosphate + NAD; catalysed by Glycerol-3-phosphate dehydrogenase [NAD(+)], cytoplasmic (Gpd1)
2. Isotridecanoyl-CoA + Glycerol 3-phosphate => Coenzyme A + LysoPA(i-13:0/0:0); catalysed by Glycerol-3-phosphate acyltransferase

## Proteins
Glycerol-3-phosphate dehydrogenase [NAD(+)], cytoplasmic (Gpd1, P13707); Glycerol-3-phosphate dehydrogenase [NAD(+)], cytoplasmic (Gpd1, Q5DTS5); 1-Acyl-sn-glycerol-3-phosphate acyltransferase epsilon (Agpat5, Q9D1E8); 1-acyl-sn-glycerol-3-phosphate acyltransferase epsilon (Agpat5, Q8CGN6); Phosphatidate cytidylyltransferase 2 (Cds2, Q99L43); Phosphatidate cytidylyltransferase 2 (Cds2, Q6NSU1); CDP-diacylglycerol--glycerol-3-phosphate 3-phosphatidyltransferase, mitochondrial (Pgs1, Q8BHF7); CDP-diacylglycerol--glycerol-3-phosphate 3-phosphatidyltransferase, mitochondrial (Pgs1, Q8R4R7); Phosphatidylglycerophosphatase and protein-tyrosine phosphatase 1 (Ptpmt1, Q66GT5); Phosphatidylglycerophosphatase and protein-tyrosine phosphatase 1 (Ptpmt1, Q9D622); Glycerol-3-phosphate acyltransferase; Cardiolipin synthase

## Genes in the diagram
Gpam, Crls1

## Metabolites
Coenzyme A; Cytidine monophosphate; Cytidine triphosphate; Dihydroxyacetone phosphate; Glycerol 3-phosphate; Hydrogen Ion; Isotridecanoyl-CoA; LysoPA(i-13:0/0:0); NAD; NADH; Nonadecanoyl-CoA; PG(16:0/16:0); Phosphate; Pyrophosphate; Water